Sphingolipid metabolism in [Clostridium] sp. AT4 (metagenomic species pangenome msp_0066)
Subsystem of Gut microbiome atlas model msp_0066, a genome-scale metabolic model of [Clostridium] sp. AT4 (metagenomic species pangenome msp_0066). It holds 5 reactions.
The model file names no subsystems; reactions are grouped by the subsystem or pathway that their identifiers have in BiGG, VMH, KEGG or MetaCyc, so a group may be only a fragment of its pathway.

- H2O + LacCer => beta D-Galactose + Glucocerebroside in the cytosol. beta-D-Galactosyl-1,4-beta-D-glucosylceramide galactohydrolase (EC 3.2.1.23), no gene assigned.
- H2O + Glucocerebroside => D-Glucose + Ceramide in the cytosol. D-Glucosyl-N-acylsphingosine glucohydrolase (EC 3.2.1.45), no gene assigned.
- H2O + GM4 => Neu5Ac + Cerebroside in the cytosol. Acylneuraminyl hydrolase (EC 3.2.1.18), no gene assigned.
- H2O + LacCer => Galactose + Glucocerebroside in the cytosol. beta-D-Galactosyl-1,4-beta-D-glucosylceramide galactohydrolase (EC 3.2.1.23), no gene assigned.
- H2O + Digalactosylceramide => Galactose + Cerebroside in the cytosol. Digalactosylceramide galactohydrolase (EC 3.2.1.22), no gene assigned.